AGORA2 Escherichia coli p0305293 14: genome-scale metabolic model of Escherichia coli p0305293 14 (version 2.01)
AGORA2 reconstructs the metabolism of human-associated microbes: drafts from KBase/ModelSEED refined with the DEMETER pipeline (Heinken et al. 2023, PMID 36658342).

The model has 3202 reactions, 2621 metabolites and 920 genes. Metabolites by compartment: cytosol 1511, extracellular space 555, periplasm 555.

Subsystems (reactions, genes):
- Transport, periplasmatic: 1143, 0
- Exchange/demand reaction: 577, 106
- Glycerophospholipid metabolism: 190, 28
- Drug metabolism: 185, 4
- Fatty acid synthesis: 127, 10
- Nucleotide interconversion: 77, 47
- Cell wall biosynthesis: 46, 25
- Reactions with no subsystem: 36, 11
- Arginine and proline metabolism: 35, 30
- Glycolysis/gluconeogenesis: 33, 41
- Lipopolysaccharide biosynthesis: 30, 22
- Valine, leucine, and isoleucine metabolism: 29, 28
- Ubiquinone and other terpenoid-quinone biosynthesis: 28, 19
- Pentose phosphate pathway: 28, 22
- Phenylalanine metabolism: 27, 29
- Citric acid cycle: 25, 34
- Pyruvate metabolism: 24, 33
- Folate metabolism: 24, 19
- Pyrimidine synthesis: 23, 17
- Glycine, serine, alanine, and threonine metabolism: 22, 27
- Methionine and cysteine metabolism: 20, 21
- Starch and sucrose metabolism: 20, 14
- Vitamin B12 metabolism: 19, 11
- Peptide metabolism: 18, 8
- Fructose and mannose metabolism: 18, 18
- Biotin metabolism: 17, 9
- NAD metabolism: 17, 15
- Glyoxylate and dicarboxylate metabolism: 17, 26
- Pentose and glucuronate interconversions: 16, 16
- Terpenoid backbone biosynthesis: 16, 9
- Lysine metabolism: 15, 12
- Purine catabolism: 15, 16
- Tyrosine metabolism: 14, 15
- Thiamine metabolism: 14, 14
- Vitamin B2 metabolism: 14, 13
- Vitamin B6 metabolism: 13, 13
- Aminosugar metabolism: 13, 12
- Purine synthesis: 13, 12
- CoA synthesis: 12, 11
- Histidine metabolism: 12, 9
- Pyrimidine catabolism: 12, 7
- Propanoate metabolism: 11, 12
- Glutamate metabolism: 11, 20
- Tryptophan metabolism: 11, 12
- Galactose metabolism: 11, 11
- Fatty acid oxidation: 10, 7
- Alanine and aspartate metabolism: 10, 13
- Butanoate metabolism: 9, 8
- Heme synthesis: 9, 8
- Glutathione metabolism: 8, 13
- Sulfur metabolism: 8, 9
- Urea cycle: 7, 10
- Ascorbate and aldarate metabolism: 6, 4
- Nitrogen metabolism: 6, 3
- Unassigned: 5, 3
- Nucleotide salvage pathway: 4, 4
- Others: 4, 4
- Cholesterol metabolism: 4, 3
- Bile acid metabolism: 3, 0
- Tetrahydrobiopterin metabolism: 3, 2
- Plant polysaccharide degradation: 3, 1
- Inositol phosphate metabolism: 3, 1
- ROS detoxification: 3, 6
- Aminobenzoate degradation: 2, 2
- Beta-alanine metabolism: 2, 2
- Biosynthesis of siderophore group nonribosomal peptides: 2, 2
- Nucleotide sugar metabolism: 2, 6
- tRNA Charging: 2, 3
- Carbon fixation pathways in prokaryotes: 1, 2
- Benzoate degradation: 1, 0
- Transport, extracellular: 1, 0
- Heparan sulfate degradation: 1, 1
- Miscellaneous: 1, 2
- Squalene and cholesterol synthesis: 1, 1
- Oxidative phosphorylation: 1, 1
- Selenoamino acid metabolism: 1, 1
- Naphthalene degradation: 1, 1